Transport reactions in Homo sapiens (part 9 of 15)
Subsystem of ecModel_batch (SysBioChalmers/EnzymeConstrained_humanModels), a genome-scale metabolic model of Homo sapiens. It holds 3590 reactions and 330 genes.

- pmet_HMR_7796 [cytosol] + 1.4245e-05 prot_P49792 [extracellular] -> UTP [nucleus]. (No13), encoded by RANBP2.
- pmet_HMR_7796 [cytosol] + 7.0146e-10 prot_Q92621 [extracellular] -> UTP [nucleus]. (No14), encoded by NUP205.
- pmet_HMR_7796 [cytosol] + 7.0146e-10 prot_Q8NFH5 [extracellular] -> UTP [nucleus]. (No15), encoded by NUP35.
- pmet_HMR_7796 [cytosol] + 7.0146e-10 prot_Q9H1M0 [extracellular] -> UTP [nucleus]. (No16), encoded by NUP62CL.
- pmet_HMR_7796 [cytosol] + 7.0146e-10 prot_P37198 [extracellular] -> UTP [nucleus]. (No17), encoded by NUP62.
- choline [cytosol] -> choline [extracellular]. HMR_4954, encoded by SLC44A1 or SLC44A2 or SLC44A5 or SLC44A3 or SLC22A5.
- choline [extracellular] -> choline [cytosol]. (reversible), encoded by SLC44A1 or SLC44A2 or SLC44A5 or SLC44A3 or SLC22A5.
- choline [cytosol] -> choline [mitochondria]. HMR_8657, no gene assigned.
- choline [mitochondria] -> choline [cytosol]. (reversible), no gene assigned.
- thymine [cytosol] -> thymine [extracellular]. HMR_4980, encoded by SLC29A2.
- thymine [extracellular] -> thymine [cytosol]. (reversible), encoded by SLC29A2.
- thymine [cytosol] -> thymine [mitochondria]. HMR_4979, no gene assigned.
- guanine [cytosol] -> guanine [extracellular]. HMR_4985, encoded by SLC29A2.
- guanine [extracellular] -> guanine [cytosol]. (reversible), encoded by SLC29A2.
- creatine [cytosol] -> creatine [extracellular]. HMR_4992, encoded by SLC6A8.
- creatine [extracellular] + 2 Na+ [extracellular] -> creatine [cytosol] + 2 Na+ [cytosol]. HMR_8429, encoded by SLC6A8.
- creatine [extracellular] -> creatine [cytosol]. (reversible), encoded by SLC6A8.
- spermidine [cytosol] -> spermidine [extracellular]. HMR_4994, encoded by SLC22A1.
- spermidine [extracellular] -> spermidine [cytosol]. (reversible), encoded by SLC22A1.
- histamine [cytosol] -> histamine [extracellular]. HMR_4999, encoded by SLC22A1.
- histamine [extracellular] -> histamine [cytosol]. (reversible), encoded by SLC22A1.
- 2 ATP [cytosol] + 2 H2O [cytosol] + 3 histamine [cytosol] -> 2 ADP [cytosol] + 3 histamine [extracellular] + 2 Pi [cytosol]. HMR_7633, encoded by SLC18A2.
- ATP [cytosol] + H2O [cytosol] + histamine [cytosol] -> ADP [cytosol] + H+ [cytosol] + histamine [extracellular] + Pi [cytosol]. Histamine Secretion via Secretory Vesicle (ATP Driven) (EC 2.7.1.1), encoded by SLC18A2.
- ethanol [cytosol] -> ethanol [extracellular]. HMR_5000, no gene assigned.
- ethanol [extracellular] -> ethanol [cytosol]. (reversible), no gene assigned.
- ethanol [cytosol] -> ethanol [peroxisome]. HMR_8756, no gene assigned.
- ethanol [peroxisome] -> ethanol [cytosol]. (reversible), no gene assigned.
- cytidine [cytosol] -> cytidine [extracellular]. HMR_5003, encoded by SLC29A1 or SLC29A2.
- cytidine [extracellular] -> cytidine [cytosol]. (reversible), encoded by SLC29A1 or SLC29A2.
- cytidine [cytosol] -> cytidine [lysosome]. HMR_7722, encoded by SLC29A3.
- cytidine [lysosome] -> cytidine [cytosol]. (reversible), encoded by SLC29A3.
- deoxyuridine [cytosol] -> deoxyuridine [extracellular]. HMR_5008, encoded by SLC29A1 or SLC29A2.
- deoxyuridine [extracellular] -> deoxyuridine [cytosol]. (reversible), encoded by SLC29A1 or SLC29A2.
- pyridoxamine [cytosol] -> pyridoxamine [extracellular]. HMR_5010, no gene assigned.
- pyridoxamine [extracellular] -> pyridoxamine [cytosol]. (reversible), no gene assigned.
- spermine [cytosol] -> spermine [extracellular]. HMR_5013, encoded by SLC22A1.
- spermine [extracellular] -> spermine [cytosol]. (reversible), encoded by SLC22A1.
- spermine [cytosol] -> spermine [peroxisome]. HMR_6928, no gene assigned.
- spermine [peroxisome] -> spermine [cytosol]. (reversible), no gene assigned.
- glucose [cytosol] -> glucose [extracellular]. HMR_5029, encoded by SLC2A3 or SLC2A1 or SLC2A11 or SLC2A8 or SLC2A5 or SLC2A12 or SLC2A6.
- glucose [extracellular] -> glucose [cytosol]. (reversible), encoded by SLC2A3 or SLC2A1 or SLC2A11 or SLC2A8 or SLC2A5 or SLC2A12 or SLC2A6.
- glucose [cytosol] -> glucose [Golgi apparatus]. HMR_7675, encoded by SLC2A1.
- glucose [Golgi apparatus] -> glucose [cytosol]. (reversible), encoded by SLC2A1.
- glucose [cytosol] -> glucose [endoplasmic reticulum]. HMR_5027, encoded by SLC2A1.
- glucose [endoplasmic reticulum] -> glucose [cytosol]. (reversible), encoded by SLC2A1.
- adenosine [cytosol] -> adenosine [extracellular]. HMR_5032, encoded by SLC29A1 or SLC29A4 or SLC29A2.
- adenosine [extracellular] + H+ [extracellular] -> adenosine [cytosol] + H+ [cytosol]. Adenosine Transport Cnt3, encoded by SLC29A4.
- adenosine [cytosol] -> adenosine [mitochondria]. HMR_5031, encoded by SLC29A1.
- adenosine [mitochondria] -> adenosine [cytosol]. (reversible), encoded by SLC29A1.
- adenosine [cytosol] -> adenosine [lysosome]. HMR_7714, encoded by SLC29A3.
- adenosine [lysosome] -> adenosine [cytosol]. (reversible), encoded by SLC29A3.
- adenosine [cytosol] + H+ [cytosol] -> adenosine [extracellular] + H+ [extracellular]. Adenosine Transport Cnt3 (reversible), encoded by SLC29A4.
- adenosine [extracellular] -> adenosine [cytosol]. (reversible), encoded by SLC29A1 or SLC29A4 or SLC29A2.
- adenosine [cytosol] + inosine [extracellular] + 6.6138e-11 prot_P49327 [extracellular] -> adenosine [extracellular] + inosine [cytosol]. (No1), encoded by FASN.
- adenosine [extracellular] + inosine [cytosol] + 6.6138e-11 prot_P49327 [extracellular] -> adenosine [cytosol] + inosine [extracellular]. (reversible) (No1), encoded by FASN.
- inosine [extracellular] -> inosine [cytosol]. (reversible), encoded by SLC29A1 or SLC29A2.
- inosine [cytosol] -> inosine [extracellular]. HMR_5042, encoded by SLC29A1 or SLC29A2.
- thymidine [cytosol] -> thymidine [extracellular]. HMR_5034, encoded by SLC29A1 or SLC29A2.
- thymidine [extracellular] -> thymidine [cytosol]. (reversible), encoded by SLC29A1 or SLC29A2.
- thymidine [cytosol] -> thymidine [mitochondria]. HMR_5033, encoded by SLC29A1.
- thymidine [mitochondria] -> thymidine [cytosol]. (reversible), encoded by SLC29A1.
- thymidine [cytosol] -> thymidine [lysosome]. HMR_7726, encoded by SLC29A3.
- thymidine [lysosome] -> thymidine [cytosol]. (reversible), encoded by SLC29A3.
- uridine [cytosol] -> uridine [extracellular]. HMR_5035, encoded by SLC29A1 or SLC29A2.
- uridine [extracellular] -> uridine [cytosol]. (reversible), encoded by SLC29A1 or SLC29A2.
- uridine [cytosol] -> uridine [mitochondria]. HMR_7719, encoded by SLC29A1.
- uridine [mitochondria] -> uridine [cytosol]. (reversible), encoded by SLC29A1.
- uridine [cytosol] -> uridine [lysosome]. HMR_7718, encoded by SLC29A3.
- uridine [lysosome] -> uridine [cytosol]. (reversible), encoded by SLC29A3.
- apoA1 [cytosol] -> apoA1 [extracellular]. HMR_5206, no gene assigned.
- apoA1 [extracellular] -> apoA1 [lysosome]. HMR_5204, no gene assigned.
- apoA1 [extracellular] -> apoA1 [cytosol]. (reversible), no gene assigned.
- methanol [cytosol] -> methanol [extracellular]. HMR_5296, no gene assigned.
- methanol [extracellular] -> methanol [cytosol]. (reversible), no gene assigned.
- methanol [cytosol] -> methanol [lysosome]. HMR_8753, no gene assigned.
- methanol [lysosome] -> methanol [cytosol]. (reversible), no gene assigned.
- Fe2+ [extracellular] + H+ [extracellular] -> Fe2+ [cytosol] + H+ [cytosol]. HMR_5987, encoded by SLC11A2 or SLC40A1.
- Fe2+ [cytosol] -> Fe2+ [extracellular]. HMR_9197, encoded by SLC40A1.
- Fe2+ [cytosol] -> Fe2+ [mitochondria]. HMR_5420, encoded by SLC25A37 or SLC25A28.
- H+ [extracellular] + zinc [extracellular] -> H+ [cytosol] + zinc [cytosol]. HMR_5989, encoded by SLC7A6 or SLC39A14 or SLC11A2 or SLC39A8 or SLC39A6 or SLC39A3 or SLC39A1 or SLC39A4 or SLC39A10.
- zinc [cytosol] -> zinc [extracellular]. HMR_6370, encoded by SLC30A1.
- H+ [extracellular] + thiamin [extracellular] -> H+ [cytosol] + thiamin [cytosol]. HMR_6059, encoded by SLC19A2.
- H+ [extracellular] + thiamin [cytosol] -> H+ [cytosol] + thiamin [extracellular]. Thiamine Transport in via Proton Antiport (reversible), encoded by SLC19A2.
- H+ [cytosol] + thiamin [extracellular] -> H+ [extracellular] + thiamin [cytosol]. Thiamine Transport in via Proton Antiport, encoded by SLC19A2.
- noradrenaline [cytosol] -> noradrenaline [extracellular]. HMR_6241, encoded by SLC29A4.
- 2 Na+ [extracellular] + noradrenaline [extracellular] -> 2 Na+ [cytosol] + noradrenaline [cytosol]. HMR_6242, encoded by SLC6A3.
- 2 ATP [cytosol] + 2 H2O [cytosol] + 3 noradrenaline [cytosol] -> 2 ADP [cytosol] + 3 noradrenaline [extracellular] + 2 Pi [cytosol]. HMR_7637, encoded by SLC18A2.
- Na+ [extracellular] + noradrenaline [extracellular] -> Na+ [cytosol] + noradrenaline [cytosol]. HMR 9615, encoded by SLC6A3.
- ATP [cytosol] + H2O [cytosol] + noradrenaline [cytosol] -> ADP [cytosol] + H+ [cytosol] + noradrenaline [extracellular] + Pi [cytosol]. Secretion of Noradrenaline  via Secretory Vesicle (ATP Driven) (EC 2.7.7.18), encoded by SLC18A2.
- noradrenaline [extracellular] -> noradrenaline [cytosol]. (reversible), encoded by SLC29A4.
- serotonin [cytosol] -> serotonin [extracellular]. HMR_6243, encoded by SLC29A4.
- H+ [extracellular] + serotonin [extracellular] -> H+ [cytosol] + serotonin [cytosol]. Serotonin Transport by Ent4, encoded by SLC29A4.
- H+ [cytosol] + serotonin [cytosol] -> H+ [extracellular] + serotonin [extracellular]. Serotonin Transport by Ent4 (reversible), encoded by SLC29A4.
- serotonin [extracellular] -> serotonin [cytosol]. (reversible), encoded by SLC29A4.
- acetylcholine [cytosol] -> acetylcholine [extracellular]. HMR_6245, encoded by SLC22A1.
- acetylcholine [extracellular] -> acetylcholine [cytosol]. (reversible), encoded by SLC22A1.
- reverse triiodthyronine [cytosol] -> reverse triiodthyronine [extracellular]. HMR_6257, encoded by SLCO4A1.
- reverse triiodthyronine [extracellular] -> reverse triiodthyronine [cytosol]. (reversible), encoded by SLCO4A1.
- prostaglandin E1 [extracellular] -> prostaglandin E1 [cytosol]. HMR_6268, encoded by SLCO3A1.
- ATP [cytosol] + H2O [cytosol] + prostaglandin E1 [cytosol] -> ADP [cytosol] + Pi [cytosol] + prostaglandin E1 [extracellular]. HMR_8934, encoded by ABCC4.
- ATP [cytosol] + H2O [cytosol] + prostaglandin E1 [cytosol] -> ADP [cytosol] + H+ [cytosol] + Pi [cytosol] + prostaglandin E1 [extracellular]. Prostaglandine E1 Transport (ATP-Dependent) (EC 2.8.2.2), encoded by ABCC4.
- deoxyguanosine [cytosol] -> deoxyguanosine [extracellular]. HMR_6366, encoded by SLC29A1 or SLC29A2.
- deoxyguanosine [extracellular] -> deoxyguanosine [cytosol]. (reversible), encoded by SLC29A1 or SLC29A2.
- deoxyguanosine [cytosol] -> deoxyguanosine [mitochondria]. HMR_4997, encoded by SLC29A1 or SLC29A2.
- deoxyadenosine [cytosol] -> deoxyadenosine [extracellular]. HMR_6367, encoded by SLC29A1 or SLC29A2.
- deoxyadenosine [extracellular] -> deoxyadenosine [cytosol]. (reversible), encoded by SLC29A1 or SLC29A2.
- deoxycytidine [cytosol] -> deoxycytidine [extracellular]. HMR_6368, encoded by SLC29A1 or SLC29A2.
- deoxycytidine [extracellular] -> deoxycytidine [cytosol]. (reversible), encoded by SLC29A1 or SLC29A2.
- deoxycytidine [cytosol] -> deoxycytidine [mitochondria]. HMR_8475, encoded by SLC29A1 or SLC29A2.
- deoxycytidine [mitochondria] -> deoxycytidine [cytosol]. (reversible), encoded by SLC29A1 or SLC29A2.
- deoxycytidine [cytosol] -> deoxycytidine [nucleus]. HMR 8476, encoded by SLC29A1 or SLC29A2.
- deoxycytidine [nucleus] -> deoxycytidine [cytosol]. (reversible), encoded by SLC29A1 or SLC29A2.
- ATP [cytosol] + H2O [cytosol] + sulfotaurolithocholate [cytosol] -> ADP [cytosol] + Pi [cytosol] + sulfotaurolithocholate [extracellular]. HMR_6392, encoded by ABCC1.
- Na+ [extracellular] + sulfotaurolithocholate [extracellular] -> Na+ [cytosol] + sulfotaurolithocholate [cytosol]. HMR 9621, encoded by SLC10A6.
- ATP [cytosol] + H2O [cytosol] + sulfotaurolithocholate [cytosol] -> ADP [cytosol] + H+ [cytosol] + Pi [cytosol] + sulfotaurolithocholate [extracellular]. ATP-Binding Cassette (ABC) Tcdb:3.A.1.208.8, encoded by ABCC1.
- alpha-tocotrienol [cytosol] -> alpha-tocotrienol [extracellular]. HMR_6424, no gene assigned.
- alpha-tocotrienol [extracellular] -> alpha-tocotrienol [cytosol]. (reversible), no gene assigned.
- alpha-tocotrienol [cytosol] -> alpha-tocotrienol [endoplasmic reticulum]. HMR_6425, no gene assigned.
- alpha-tocotrienol [endoplasmic reticulum] -> alpha-tocotrienol [cytosol]. (reversible), no gene assigned.
- gamma-tocopherol [cytosol] -> gamma-tocopherol [extracellular]. HMR_6462, no gene assigned.
- gamma-tocopherol [extracellular] -> gamma-tocopherol [cytosol]. (reversible), no gene assigned.
- gamma-tocopherol [cytosol] -> gamma-tocopherol [endoplasmic reticulum]. HMR_6463, no gene assigned.
- gamma-tocopherol [endoplasmic reticulum] -> gamma-tocopherol [cytosol]. (reversible), no gene assigned.
- alpha-tocopherol [cytosol] -> alpha-tocopherol [extracellular]. HMR_6474, encoded by NPC1L1 and SCARB1.
- alpha-tocopherol [extracellular] -> alpha-tocopherol [cytosol]. (reversible), encoded by NPC1L1 and SCARB1.
- alpha-tocopherol [cytosol] -> alpha-tocopherol [endoplasmic reticulum]. HMR_6475, no gene assigned.
- alpha-tocopherol [endoplasmic reticulum] -> alpha-tocopherol [cytosol]. (reversible), no gene assigned.
- hydrogen-cyanide [cytosol] -> hydrogen-cyanide [extracellular]. HMR_6516, no gene assigned.
- hydrogen-cyanide [extracellular] -> hydrogen-cyanide [cytosol]. (reversible), no gene assigned.
- dopamine [cytosol] -> dopamine [extracellular]. HMR_6732, encoded by SLC29A4.
- dopamine [extracellular] + 2 Na+ [extracellular] -> dopamine [cytosol] + 2 Na+ [cytosol]. HMR_6733, encoded by SLC6A3.
- 2 ATP [cytosol] + 3 dopamine [cytosol] + 2 H2O [cytosol] -> 2 ADP [cytosol] + 3 dopamine [extracellular] + 2 Pi [cytosol]. HMR_7636, encoded by SLC18A2.
- dopamine [extracellular] + Na+ [extracellular] -> dopamine [cytosol] + Na+ [cytosol]. HMR 9614, encoded by SLC6A3.
- ATP [cytosol] + dopamine [cytosol] + H2O [cytosol] -> ADP [cytosol] + dopamine [extracellular] + H+ [cytosol] + Pi [cytosol]. Secretion of Dopamine via Secretory Vesicle (ATP Driven) (EC 2.1.1.6), encoded by SLC18A2.
- dopamine [extracellular] + H+ [extracellular] -> dopamine [cytosol] + H+ [cytosol]. Dopa Transport by Ent4, encoded by SLC29A4.
- dopamine [cytosol] + H+ [cytosol] -> dopamine [extracellular] + H+ [extracellular]. Dopa Transport by Ent4 (reversible), encoded by SLC29A4.
- dopamine [extracellular] -> dopamine [cytosol]. (reversible), encoded by SLC29A4.
- Ca2+ [cytosol] + K+ [cytosol] + 4 Na+ [extracellular] -> Ca2+ [extracellular] + K+ [extracellular] + 4 Na+ [cytosol]. HMR_7631, encoded by SLC24A1.
- Ca2+ [extracellular] + 4 Na+ [cytosol] + NH4+ [extracellular] -> Ca2+ [cytosol] + 4 Na+ [extracellular] + NH4+ [cytosol]. Na+/Ca2+-NH4+ Antiport, encoded by SLC24A1.
- Ca2+ [cytosol] + 4 Na+ [extracellular] + NH3 [cytosol] -> Ca2+ [extracellular] + 4 Na+ [cytosol] + NH3 [extracellular]. HMR_7632, encoded by SLC24A1.
- Ca2+ [cytosol] + 4 Na+ [extracellular] + NH4+ [cytosol] -> Ca2+ [extracellular] + 4 Na+ [cytosol] + NH4+ [extracellular]. Na+/Ca2+-NH4+ Antiport (reversible), encoded by SLC24A1.
- ATP + 2 Ca2+ + H2O -> pmet_HMR_7629 in the cytosol. (arm), encoded by ATP2C1 or ATP2B4 or ATP2B1 or ATP2A3 or ATP2B2 or ATP2A2 or ATP2A1.
- pmet_HMR_7629 [cytosol] + 2.1368e-06 prot_P98194 [extracellular] -> ADP [cytosol] + 2 Ca2+ [extracellular] + Pi [cytosol]. (No1), encoded by ATP2C1.
- pmet_HMR_7629 [cytosol] + 2.1368e-06 prot_P23634 [extracellular] -> ADP [cytosol] + 2 Ca2+ [extracellular] + Pi [cytosol]. (No2), encoded by ATP2B4.
- pmet_HMR_7629 [cytosol] + 2.1368e-06 prot_P20020 [extracellular] -> ADP [cytosol] + 2 Ca2+ [extracellular] + Pi [cytosol]. (No3), encoded by ATP2B1.
- pmet_HMR_7629 [cytosol] + 2.1368e-06 prot_Q93084 [extracellular] -> ADP [cytosol] + 2 Ca2+ [extracellular] + Pi [cytosol]. (No4), encoded by ATP2A3.
- pmet_HMR_7629 [cytosol] + 2.1368e-06 prot_Q01814 [extracellular] -> ADP [cytosol] + 2 Ca2+ [extracellular] + Pi [cytosol]. (No5), encoded by ATP2B2.
- pmet_HMR_7629 [cytosol] + 2.1368e-06 prot_P16615 [extracellular] -> ADP [cytosol] + 2 Ca2+ [extracellular] + Pi [cytosol]. (No6), encoded by ATP2A2.
- pmet_HMR_7629 [cytosol] + 2.1368e-06 prot_O14983 [extracellular] -> ADP [cytosol] + 2 Ca2+ [extracellular] + Pi [cytosol]. (No7), encoded by ATP2A1.
- ATP + Ca2+ + H2O -> pmet_CAATPS in the cytosol. Ca ATPase (arm), encoded by ATP2B4 or ATP2B1 or ATP2B2.
- 1.8643e-06 prot_P23634 [extracellular] + pmet_CAATPS [cytosol] -> ADP [cytosol] + Ca2+ [extracellular] + H+ [extracellular] + Pi [cytosol]. Ca ATPase (No1), encoded by ATP2B4.
- 1.8643e-06 prot_P20020 [extracellular] + pmet_CAATPS [cytosol] -> ADP [cytosol] + Ca2+ [extracellular] + H+ [extracellular] + Pi [cytosol]. Ca ATPase (No2), encoded by ATP2B1.
- 1.8643e-06 prot_Q01814 [extracellular] + pmet_CAATPS [cytosol] -> ADP [cytosol] + Ca2+ [extracellular] + H+ [extracellular] + Pi [cytosol]. Ca ATPase (No3), encoded by ATP2B2.
- 3 adrenaline [cytosol] + 2 ATP [cytosol] + 2 H2O [cytosol] -> 2 ADP [cytosol] + 3 adrenaline [extracellular] + 2 Pi [cytosol]. HMR_7635, encoded by SLC18A2.
- adrenaline [extracellular] -> adrenaline [cytosol]. (reversible), encoded by SLC29A4.
- adrenaline [cytosol] -> adrenaline [extracellular]. HMR_9192, encoded by SLC29A4.
- adrenaline [cytosol] + ATP [cytosol] + H2O [cytosol] -> ADP [cytosol] + adrenaline [extracellular] + H+ [cytosol] + Pi [cytosol]. Adrenaline Secretion via Secretory Vesicle (ATP Driven), encoded by SLC18A2.
- PNP [cytosol] -> PNP [extracellular]. HMR_7690, no gene assigned.
- PNP [extracellular] -> PNP [cytosol]. (reversible), no gene assigned.
- ATP [cytosol] + cAMP [cytosol] + H2O [cytosol] -> ADP [cytosol] + cAMP [extracellular] + Pi [cytosol]. HMR_7691, encoded by ABCC5 or ABCC4.
- ATP [cytosol] + cGMP [cytosol] + H2O [cytosol] -> ADP [cytosol] + cGMP [extracellular] + Pi [cytosol]. HMR_7692, encoded by ABCC5 or ABCC4.
- heme [cytosol] -> heme [extracellular]. HMR_7735, encoded by SLC46A1.
- heme [extracellular] -> heme [cytosol]. (reversible), encoded by SLC46A1.
- heme [cytosol] -> heme [mitochondria]. HMR_4760, encoded by ABCB6.
- heme [mitochondria] -> heme [cytosol]. (reversible), encoded by ABCB6.
- ATP [cytosol] + H2O [cytosol] + heme [cytosol] -> ADP [cytosol] + H+ [cytosol] + heme [extracellular] + Pi [cytosol]. Heme Transport by ABCg2, encoded by ABCG2.
- ethanolamine [cytosol] -> ethanolamine [extracellular]. HMR_7896, no gene assigned.
- ethanolamine [extracellular] -> ethanolamine [cytosol]. (reversible), no gene assigned.
- ITP [cytosol] -> ITP [extracellular]. HMR 7898, no gene assigned.
- ITP [extracellular] -> ITP [cytosol]. (reversible), no gene assigned.
- dITP [cytosol] -> dITP [extracellular]. HMR 7900, no gene assigned.
- dITP [extracellular] -> dITP [cytosol]. (reversible), no gene assigned.
- androsterone-glucuronide [cytosol] + ATP [cytosol] + H2O [cytosol] -> ADP [cytosol] + androsterone-glucuronide [extracellular] + Pi [cytosol]. HMR_7967, encoded by ABCC1.
- ATP [cytosol] + etiocholan-3alpha-ol-17-one 3-glucuronide [cytosol] + H2O [cytosol] -> ADP [cytosol] + etiocholan-3alpha-ol-17-one 3-glucuronide [extracellular] + Pi [cytosol]. HMR_7982, encoded by ABCC1.
- 16-glucuronide-estriol [cytosol] + ATP [cytosol] + H2O [cytosol] -> 16-glucuronide-estriol [extracellular] + ADP [cytosol] + Pi [cytosol]. HMR_7986, encoded by ABCC1.
- 5alpha-dihydrotestosterone-glucuronide [cytosol] + ATP [cytosol] + H2O [cytosol] -> 5alpha-dihydrotestosterone-glucuronide [extracellular] + ADP [cytosol] + Pi [cytosol]. HMR_7990, encoded by ABCC1.
- 25-hydroxyvitamin D2 [cytosol] -> 25-hydroxyvitamin D2 [extracellular]. HMR_7997, no gene assigned.
- 25-hydroxyvitamin D2 [extracellular] -> 25-hydroxyvitamin D2 [cytosol]. (reversible), no gene assigned.
- 25-hydroxyvitamin D2 [cytosol] -> 25-hydroxyvitamin D2 [mitochondria]. HMR_7998, no gene assigned.
- 25-hydroxyvitamin D2 [mitochondria] -> 25-hydroxyvitamin D2 [cytosol]. (reversible), no gene assigned.
- 3,4-dihydroxyphenylethyleneglycol [cytosol] -> 3,4-dihydroxyphenylethyleneglycol [extracellular]. HMR_8080, no gene assigned.
- 3,4-dihydroxyphenylethyleneglycol [extracellular] -> 3,4-dihydroxyphenylethyleneglycol [cytosol]. (reversible), no gene assigned.
- digalactosylceramidesulfate [cytosol] -> digalactosylceramidesulfate [extracellular]. HMR_8214, no gene assigned.
- digalactosylceramidesulfate [extracellular] -> digalactosylceramidesulfate [cytosol]. (reversible), no gene assigned.
- ATP [cytosol] + digalactosylceramidesulfate [cytosol] + H2O [cytosol] -> ADP [cytosol] + digalactosylceramidesulfate [extracellular] + H+ [cytosol] + Pi [cytosol]. Extracellular Transport of Digalactosylceramidesulfate, Active Transport (EC 3.6.3.44), encoded by ABCC1.
- acetyl-CoA [cytosol] -> acetyl-CoA [Golgi apparatus]. HMR_8225, encoded by SLC33A1.
- acetyl-CoA [Golgi apparatus] -> acetyl-CoA [cytosol]. (reversible), encoded by SLC33A1.
- acetyl-CoA [cytosol] -> acetyl-CoA [endoplasmic reticulum]. Acetyl Coenzyme A Transport, encoded by SLC33A1.
- acetyl-CoA [endoplasmic reticulum] -> acetyl-CoA [cytosol]. Acetyl Coenzyme A Transport (reversible), encoded by SLC33A1.
- L-arabinose [cytosol] -> L-arabinose [extracellular]. HMR_8340, no gene assigned.
- L-arabinose [extracellular] -> L-arabinose [cytosol]. (reversible), no gene assigned.
- chitin-component [cytosol] -> chitin-component [extracellular]. HMR 8374, no gene assigned.
- chitin-component [extracellular] -> chitin-component [cytosol]. (reversible), no gene assigned.
- maltodecaose [cytosol] -> maltodecaose [extracellular]. HMR 8567, no gene assigned.
- maltodecaose [extracellular] -> maltodecaose [cytosol]. (reversible), no gene assigned.
- maltose [cytosol] -> maltose [extracellular]. HMR_8586, encoded by SLC2A3.
- maltose [extracellular] -> maltose [cytosol]. (reversible), encoded by SLC2A3.
- ATP [cytosol] + bilirubin-monoglucuronoside [cytosol] + H2O [cytosol] -> ADP [cytosol] + bilirubin-monoglucuronoside [extracellular] + Pi [cytosol]. HMR_8633, encoded by ABCC1.
- cytosine [cytosol] -> cytosine [extracellular]. HMR_8636, encoded by SLC29A2.
- cytosine [extracellular] -> cytosine [cytosol]. (reversible), encoded by SLC29A2.
- L-carnitine [cytosol] -> L-carnitine [extracellular]. HMR_8676, encoded by SLC22A5.
- L-carnitine [extracellular] + Na+ [extracellular] -> L-carnitine [cytosol] + Na+ [cytosol]. HMR_8677, encoded by SLC22A5.
- L-carnitine [cytosol] -> L-carnitine [mitochondria]. HMR_2590, encoded by SLC25A20 or SLC22A5.
- L-carnitine [mitochondria] + palmitolate [cytosol] -> L-carnitine [cytosol] + palmitolate [mitochondria]. Transport of Hexadecenoate (N-C16:1) via Carnitine Antiport, Mitochondrial (EC 2.7.1.91), no gene assigned.
- L-carnitine [cytosol] -> L-carnitine [peroxisome]. HMR_3026, encoded by SLC22A5.
- L-carnitine [peroxisome] -> L-carnitine [cytosol]. (reversible), encoded by SLC22A5.
- L-carnitine [cytosol] -> L-carnitine [endoplasmic reticulum]. HMR_2777, encoded by SLC22A5.
- L-carnitine [endoplasmic reticulum] -> L-carnitine [cytosol]. (reversible), encoded by SLC22A5.
- L-carnitine [cytosol] + palmitolate [mitochondria] -> L-carnitine [mitochondria] + palmitolate [cytosol]. Transport of Hexadecenoate (N-C16:1) via Carnitine Antiport, Mitochondrial (reversible) (EC 2.7.1.91), no gene assigned.
- butyryl-CoA [cytosol] + L-carnitine [mitochondria] -> pmet_HMR_0158_REV [cytosol]. (reversible) (arm), encoded by ELOVL5 or TAFAZZIN or LPCAT3 or LPGAT1 or MBOAT7 or ESCO1 or OXSM or AGPAT3 or SLC33A1 or ELOVL6 or ESCO2 or LPCAT4 or HYAL3.
- 1.8519e-05 prot_Q9NYP7 [extracellular] + pmet_HMR_0158_REV [cytosol] -> butyryl-CoA [mitochondria] + L-carnitine [cytosol]. (reversible) (No1), encoded by ELOVL5.
- butyryl-CoA [mitochondria] + L-carnitine [cytosol] -> pmet_HMR_0158 [mitochondria]. (arm), encoded by ELOVL5 or TAFAZZIN or LPCAT3 or LPGAT1 or MBOAT7 or ESCO1 or OXSM or AGPAT3 or SLC33A1 or ELOVL6 or ESCO2 or LPCAT4 or HYAL3.
- 1.8519e-05 prot_Q9NYP7 [extracellular] + pmet_HMR_0158 [mitochondria] -> butyryl-CoA [cytosol] + L-carnitine [mitochondria]. (No1), encoded by ELOVL5.
- pmet_HMR_0158 [mitochondria] + 5.0413e-07 prot_Q16635 [extracellular] -> butyryl-CoA [cytosol] + L-carnitine [mitochondria]. (No2), encoded by TAFAZZIN.
- 0.00038389 prot_Q6P1A2 [extracellular] + pmet_HMR_0158 [mitochondria] -> butyryl-CoA [cytosol] + L-carnitine [mitochondria]. (No3), encoded by LPCAT3.
- 1.8519e-05 prot_Q92604 [extracellular] + pmet_HMR_0158 [mitochondria] -> butyryl-CoA [cytosol] + L-carnitine [mitochondria]. (No4), encoded by LPGAT1.
- 1.8519e-05 prot_Q96N66 [extracellular] + pmet_HMR_0158 [mitochondria] -> butyryl-CoA [cytosol] + L-carnitine [mitochondria]. (No5), encoded by MBOAT7.
- 1.8519e-05 prot_Q5FWF5 [extracellular] + pmet_HMR_0158 [mitochondria] -> butyryl-CoA [cytosol] + L-carnitine [mitochondria]. (No6), encoded by ESCO1.
- 5.0413e-07 prot_Q9NWU1 [extracellular] + pmet_HMR_0158 [mitochondria] -> butyryl-CoA [cytosol] + L-carnitine [mitochondria]. (No7), encoded by OXSM.
- 1.8519e-05 prot_Q9NRZ7 [extracellular] + pmet_HMR_0158 [mitochondria] -> butyryl-CoA [cytosol] + L-carnitine [mitochondria]. (No8), encoded by AGPAT3.
- pmet_HMR_0158 [mitochondria] + 5.0413e-07 prot_O00400 [extracellular] -> butyryl-CoA [cytosol] + L-carnitine [mitochondria]. (No9), encoded by SLC33A1.
- 1.8519e-05 prot_Q9H5J4 [extracellular] + pmet_HMR_0158 [mitochondria] -> butyryl-CoA [cytosol] + L-carnitine [mitochondria]. (No10), encoded by ELOVL6.
- 1.8519e-05 prot_Q56NI9 [extracellular] + pmet_HMR_0158 [mitochondria] -> butyryl-CoA [cytosol] + L-carnitine [mitochondria]. (No11), encoded by ESCO2.
- 0.00038389 prot_Q643R3 [extracellular] + pmet_HMR_0158 [mitochondria] -> butyryl-CoA [cytosol] + L-carnitine [mitochondria]. (No12), encoded by LPCAT4.
- 2.0966e-06 prot_O43820 [extracellular] + pmet_HMR_0158 [mitochondria] -> butyryl-CoA [cytosol] + L-carnitine [mitochondria]. (No13), encoded by HYAL3.
- 5.0413e-07 prot_Q16635 [extracellular] + pmet_HMR_0158_REV [cytosol] -> butyryl-CoA [mitochondria] + L-carnitine [cytosol]. (reversible) (No2), encoded by TAFAZZIN.
- 0.00038389 prot_Q6P1A2 [extracellular] + pmet_HMR_0158_REV [cytosol] -> butyryl-CoA [mitochondria] + L-carnitine [cytosol]. (reversible) (No3), encoded by LPCAT3.
- 1.8519e-05 prot_Q92604 [extracellular] + pmet_HMR_0158_REV [cytosol] -> butyryl-CoA [mitochondria] + L-carnitine [cytosol]. (reversible) (No4), encoded by LPGAT1.
- 1.8519e-05 prot_Q96N66 [extracellular] + pmet_HMR_0158_REV [cytosol] -> butyryl-CoA [mitochondria] + L-carnitine [cytosol]. (reversible) (No5), encoded by MBOAT7.
- 1.8519e-05 prot_Q5FWF5 [extracellular] + pmet_HMR_0158_REV [cytosol] -> butyryl-CoA [mitochondria] + L-carnitine [cytosol]. (reversible) (No6), encoded by ESCO1.
- 5.0413e-07 prot_Q9NWU1 [extracellular] + pmet_HMR_0158_REV [cytosol] -> butyryl-CoA [mitochondria] + L-carnitine [cytosol]. (reversible) (No7), encoded by OXSM.
- 1.8519e-05 prot_Q9NRZ7 [extracellular] + pmet_HMR_0158_REV [cytosol] -> butyryl-CoA [mitochondria] + L-carnitine [cytosol]. (reversible) (No8), encoded by AGPAT3.
- 5.0413e-07 prot_O00400 [extracellular] + pmet_HMR_0158_REV [cytosol] -> butyryl-CoA [mitochondria] + L-carnitine [cytosol]. (reversible) (No9), encoded by SLC33A1.
- 1.8519e-05 prot_Q9H5J4 [extracellular] + pmet_HMR_0158_REV [cytosol] -> butyryl-CoA [mitochondria] + L-carnitine [cytosol]. (reversible) (No10), encoded by ELOVL6.
- 1.8519e-05 prot_Q56NI9 [extracellular] + pmet_HMR_0158_REV [cytosol] -> butyryl-CoA [mitochondria] + L-carnitine [cytosol]. (reversible) (No11), encoded by ESCO2.
- 0.00038389 prot_Q643R3 [extracellular] + pmet_HMR_0158_REV [cytosol] -> butyryl-CoA [mitochondria] + L-carnitine [cytosol]. (reversible) (No12), encoded by LPCAT4.
- 2.0966e-06 prot_O43820 [extracellular] + pmet_HMR_0158_REV [cytosol] -> butyryl-CoA [mitochondria] + L-carnitine [cytosol]. (reversible) (No13), encoded by HYAL3.
- L-carnitine [extracellular] -> L-carnitine [cytosol]. (reversible), encoded by SLC22A5.
- dehydroascorbic acid [cytosol] -> dehydroascorbic acid [extracellular]. HMR_8846, encoded by SLC2A3 or SLC2A1.
- dehydroascorbic acid [extracellular] -> dehydroascorbic acid [cytosol]. (reversible), encoded by SLC2A3 or SLC2A1.
- ATP [cytosol] + H2O [cytosol] + testosterone glucuronide [cytosol] -> ADP [cytosol] + Pi [cytosol] + testosterone glucuronide [extracellular]. HMR_8850, encoded by ABCC1.
- thromboxane A2 [cytosol] -> thromboxane A2 [extracellular]. HMR_8854, no gene assigned.
- thromboxane A2 [extracellular] -> thromboxane A2 [cytosol]. (reversible), no gene assigned.
- 16-hydroxyhexadecanoic acid [cytosol] -> 16-hydroxyhexadecanoic acid [extracellular]. HMR_8865, no gene assigned.
- 16-hydroxyhexadecanoic acid [extracellular] -> 16-hydroxyhexadecanoic acid [cytosol]. (reversible), no gene assigned.
- D-xylose [cytosol] -> D-xylose [extracellular]. HMR_8867, encoded by SLC2A3.
- D-xylose [extracellular] -> D-xylose [cytosol]. (reversible), encoded by SLC2A3.
- globoside [cytosol] -> globoside [extracellular]. HMR_8878, no gene assigned.
- globoside [extracellular] -> globoside [cytosol]. (reversible), no gene assigned.
- progesterone [cytosol] -> progesterone [extracellular]. HMR_8931, no gene assigned.
- progesterone [extracellular] -> progesterone [cytosol]. (reversible), no gene assigned.
- XTP [cytosol] -> XTP [extracellular]. HMR_9173, no gene assigned.
- XTP [extracellular] -> XTP [cytosol]. (reversible), no gene assigned.
- etiocholanolone [cytosol] -> etiocholanolone [extracellular]. HMR 9178, no gene assigned.
- etiocholanolone [extracellular] -> etiocholanolone [cytosol]. (reversible), no gene assigned.
- etiocholanolone [cytosol] -> etiocholanolone [endoplasmic reticulum]. HMR 9177, no gene assigned.
- etiocholanolone [endoplasmic reticulum] -> etiocholanolone [cytosol]. (reversible), no gene assigned.
- ADP-glucose [cytosol] -> ADP-glucose [extracellular]. HMR_9183, no gene assigned.
- ADP-glucose [extracellular] -> ADP-glucose [cytosol]. (reversible), no gene assigned.
- ADP-mannose [cytosol] -> ADP-mannose [extracellular]. HMR 9184, no gene assigned.
- ADP-mannose [extracellular] -> ADP-mannose [cytosol]. (reversible), no gene assigned.
- hyodeoxycholate [cytosol] -> hyodeoxycholate [extracellular]. HMR 9188, no gene assigned.
- hyodeoxycholate [extracellular] -> hyodeoxycholate [cytosol]. (reversible), no gene assigned.
- coproporphyrin III [cytosol] -> coproporphyrin III [extracellular]. HMR_9650, no gene assigned.
- coproporphyrin III [extracellular] -> coproporphyrin III [cytosol]. (reversible), no gene assigned.
- ATP [cytosol] + coproporphyrin III [cytosol] + H2O [cytosol] -> ADP [cytosol] + coproporphyrin III [extracellular] + H+ [cytosol] + Pi [cytosol]. Transport by Atb Binding Cassette Transporter ABCc2 into Extracellular Space, encoded by ABCB6.
- glycophosphatidylinositol-(GPI)-anchored-protein-precursor [cytosol] -> glycophosphatidylinositol-(GPI)-anchored-protein-precursor [extracellular]. HMR_9731, no gene assigned.
- glycophosphatidylinositol-(GPI)-anchored-protein-precursor [extracellular] -> glycophosphatidylinositol-(GPI)-anchored-protein-precursor [cytosol]. (reversible), no gene assigned.
- glycophosphatidylinositol-(GPI)-anchored-protein-precursor [cytosol] -> glycophosphatidylinositol-(GPI)-anchored-protein-precursor [endoplasmic reticulum]. (reversible), no gene assigned.
- glycophosphatidylinositol-(GPI)-anchored-protein-precursor [endoplasmic reticulum] -> glycophosphatidylinositol-(GPI)-anchored-protein-precursor [cytosol]. HMR_9732, no gene assigned.
- D-glucitol [cytosol] -> D-glucitol [extracellular]. HMR_4312, encoded by ARCN1 or COPE or COPA or COPB1 or COPG2 or COPG1 or COPB2.
- D-glucitol [extracellular] -> D-glucitol [cytosol]. (reversible), encoded by ARCN1 or COPE or COPA or COPB1 or COPG2 or COPG1 or COPB2.
- hexanoyl-CoA [cytosol] -> hexanoyl-CoA [mitochondria]. HMR_0169, encoded by DBI.
- hexanoyl-CoA [mitochondria] -> hexanoyl-CoA [cytosol]. (reversible), encoded by DBI.
- 5(S)-HPETE [cytosol] -> 5(S)-HPETE [mitochondria]. HMR 0962, no gene assigned.
- 5(S)-HPETE [mitochondria] -> 5(S)-HPETE [cytosol]. (reversible), no gene assigned.
- 5-oxo-(6E)-12-epi-LTB4 [cytosol] -> 5-oxo-(6E)-12-epi-LTB4 [mitochondria]. HMR_1187, no gene assigned.
- 5-oxo-(6E)-12-epi-LTB4 [mitochondria] -> 5-oxo-(6E)-12-epi-LTB4 [cytosol]. (reversible), no gene assigned.
- 5-oxo-(6E)-12-epi-LTB4 [cytosol] -> 5-oxo-(6E)-12-epi-LTB4 [peroxisome]. HMR_1188, no gene assigned.
- 5-oxo-(6E)-12-epi-LTB4 [peroxisome] -> 5-oxo-(6E)-12-epi-LTB4 [cytosol]. (reversible), no gene assigned.
- 20-COOH-10,11-dihydro-LTB4 [cytosol] -> 20-COOH-10,11-dihydro-LTB4 [mitochondria]. HMR 1243, no gene assigned.
- 20-COOH-10,11-dihydro-LTB4 [mitochondria] -> 20-COOH-10,11-dihydro-LTB4 [cytosol]. (reversible), no gene assigned.
- 20-COOH-10,11-dihydro-LTB4 [cytosol] -> 20-COOH-10,11-dihydro-LTB4 [peroxisome]. HMR 1242, no gene assigned.
- 20-COOH-10,11-dihydro-LTB4 [peroxisome] -> 20-COOH-10,11-dihydro-LTB4 [cytosol]. (reversible), no gene assigned.
- 2-methyl-3-oxopropanoate [cytosol] -> 2-methyl-3-oxopropanoate [mitochondria]. HMR_3762, no gene assigned.
- 2-methyl-3-oxopropanoate [mitochondria] -> 2-methyl-3-oxopropanoate [cytosol]. (reversible), no gene assigned.
- L-glutamate 5-semialdehyde [cytosol] -> L-glutamate 5-semialdehyde [mitochondria]. HMR_3818, no gene assigned.
- L-glutamate 5-semialdehyde [mitochondria] -> L-glutamate 5-semialdehyde [cytosol]. (reversible), no gene assigned.
- nicotinamide D-ribonucleotide [cytosol] -> nicotinamide D-ribonucleotide [mitochondria]. HMR 4266, no gene assigned.
- nicotinamide D-ribonucleotide [mitochondria] -> nicotinamide D-ribonucleotide [cytosol]. (reversible), no gene assigned.
- nicotinamide D-ribonucleotide [cytosol] -> nicotinamide D-ribonucleotide [nucleus]. HMR_8789, no gene assigned.
- nicotinamide D-ribonucleotide [nucleus] -> nicotinamide D-ribonucleotide [cytosol]. (reversible), no gene assigned.
- pantetheine [cytosol] -> pantetheine [mitochondria]. HMR_4720, no gene assigned.
- pantetheine [mitochondria] -> pantetheine [cytosol]. (reversible), no gene assigned.
- N-pantothenoylcysteine [cytosol] -> N-pantothenoylcysteine [mitochondria]. HMR_4729, no gene assigned.
- N-pantothenoylcysteine [mitochondria] -> N-pantothenoylcysteine [cytosol]. (reversible), no gene assigned.
- 5-aminolevulinate [cytosol] -> 5-aminolevulinate [mitochondria]. HMR_4743, no gene assigned.
- 5-aminolevulinate [mitochondria] -> 5-aminolevulinate [cytosol]. (reversible), no gene assigned.
- protoporphyrin [cytosol] -> protoporphyrin [mitochondria]. HMR 4756, encoded by ABCB6.
- protoporphyrin [mitochondria] -> protoporphyrin [cytosol]. (reversible), encoded by ABCB6.
- ATP [cytosol] + H2O [cytosol] + protoporphyrin [cytosol] -> ADP [cytosol] + H+ [cytosol] + Pi [cytosol] + protoporphyrin [extracellular]. Transport by ABCg2 into Extracellular Space (EC 3.6.3.44), encoded by ABCG2.
- cholesterol [lysosome] -> cholesterol [mitochondria]. HMR_5046, encoded by STARD3.
- cholesterol [mitochondria] -> cholesterol [lysosome]. (reversible), encoded by STARD3.
- cholesterol [lysosome] -> cholesterol [cytosol]. (reversible), encoded by HDLBP or NPC1.
- cholesterol [cytosol] -> cholesterol [lysosome]. HMR_1917, encoded by HDLBP or NPC1.
- cholesterol [cytosol] -> cholesterol [Golgi apparatus]. HMR 1916, encoded by HDLBP or NPC1.
- cholesterol [Golgi apparatus] -> cholesterol [cytosol]. (reversible), encoded by HDLBP or NPC1.
- apocytochrome-C [cytosol] -> apocytochrome-C [mitochondria]. HMR_5227, no gene assigned.
- apocytochrome-C [mitochondria] -> apocytochrome-C [cytosol]. (reversible), no gene assigned.
- 2-oxobutyrate [cytosol] + H+ [cytosol] -> 2-oxobutyrate [mitochondria] + H+ [mitochondria]. HMR_5348, encoded by SLC16A6 or SLC16A7 or SLC16A3 or SLC16A1.
- 2-oxobutyrate [mitochondria] + H+ [inner mitochondria] -> 2-oxobutyrate [cytosol] + H+ [mitochondria]. HMR_5349, encoded by SLC16A6 or SLC16A7 or SLC16A3 or SLC16A1.
- 2-oxobutyrate [cytosol] + H+ [cytosol] -> H+ [extracellular] + 2-oxobutyrate [extracellular]. Transport by Monocarboxylate Transporter-2 into Extracellular Space (reversible), encoded by SLC16A7.
- H+ [extracellular] + 2-oxobutyrate [extracellular] -> 2-oxobutyrate [cytosol] + H+ [cytosol]. Transport by Monocarboxylate Transporter-2 into Extracellular Space, encoded by SLC16A7.
- ATP [mitochondria] + dADP [cytosol] -> ATP [cytosol] + dADP [mitochondria]. HMR_6332, encoded by SLC25A19.
- dADP [mitochondria] + dCDP [cytosol] -> dADP [cytosol] + dCDP [mitochondria]. HMR_7804, encoded by SLC25A19.
- ADP [mitochondria] + dADP [cytosol] -> ADP [cytosol] + dADP [mitochondria]. HMR_6335, encoded by SLC25A19.
- dADP [mitochondria] + dGDP [cytosol] -> dADP [cytosol] + dGDP [mitochondria]. HMR_7806, encoded by SLC25A19.
- dADP [cytosol] + dUDP [mitochondria] -> dADP [mitochondria] + dUDP [cytosol]. HMR_7812, encoded by SLC25A19.
- dADP [mitochondria] + dUTP [cytosol] -> dADP [cytosol] + dUTP [mitochondria]. HMR_7831, encoded by SLC25A19.
- dADP [cytosol] + dTDP [mitochondria] -> dADP [mitochondria] + dTDP [cytosol]. HMR_7820, encoded by SLC25A19.
- dADP [mitochondria] + dTTP [cytosol] -> dADP [cytosol] + dTTP [mitochondria]. HMR_7838, encoded by SLC25A19.
- dADP [cytosol] + dCDP [mitochondria] -> dADP [mitochondria] + dCDP [cytosol]. (reversible), encoded by SLC25A19.
- dADP [mitochondria] + dCTP [cytosol] -> dADP [cytosol] + dCTP [mitochondria]. HMR_7844, encoded by SLC25A19.
- dADP [cytosol] + dGDP [mitochondria] -> dADP [mitochondria] + dGDP [cytosol]. (reversible), encoded by SLC25A19.